Purine Metabolism in an organism or community that the file does not name
Subsystem of iWV1213 (ModelSEED/ModelSEEDDatabase), a genome-scale metabolic model of an organism or community that the file does not name. It holds 44 reactions and 50 genes.

1. r545, EC 4.6.1.1
   ATP -> diphosphate + 3',5'-cyclic AMP  (periplasm)
   Genes: MC81312 or MC112917

2. r567, EC 3.1.4.17
   H2O + 3',5'-cyclic AMP -> AMP  (periplasm)
   Genes: MC137572 or MC104316 or MC118892 or MC136316

3. r546, EC 4.6.1.1
   ATP -> diphosphate + 3',5'-cyclic AMP  (cytoplasm)
   Genes: MC126456 or MC126447 or MC157562

4. r566, EC 3.1.4.17
   H2O + 3',5'-cyclic AMP -> AMP  (cytoplasm)
   Genes: MC105088 or MC140733 or MC104316 or MC162082 or MC191379

5. r547, EC 4.1.1.21
   1-(5-phospho-D-ribosyl)-5-amino-4-imidazolecarboxylate <-> CO2 + 5-amino-1-(5-phospho-D-ribosyl)imidazole  (cytoplasm)
   Genes: MC104113

6. r548, EC 6.3.2.6
   ATP + L-aspartate + 1-(5-phospho-D-ribosyl)-5-amino-4-imidazolecarboxylate <-> ADP + phosphate + (2S)-2-[5-amino-1-(5-phospho-beta-D-ribosyl)imidazole-4-carboxamido]succinic acid  (cytoplasm)
   Genes: MC156780

7. r549, EC 4.3.2.2
   (2S)-2-[5-amino-1-(5-phospho-beta-D-ribosyl)imidazole-4-carboxamido]succinic acid <-> fumarate + 5-amino-1-(5-phospho-D-ribosyl)imidazole-4-carboxamide  (cytoplasm)
   Genes: MC106665

8. r555, EC 2.1.2.3
   5-amino-1-(5-phospho-D-ribosyl)imidazole-4-carboxamide + 10-formyltetrahydrofolate <-> tetrahydrofolate + 5-formamido-1-(5-phospho-D-ribosyl)imidazole-4-carboxamide  (cytoplasm)
   Genes: MC112746

9. r556, EC 3.5.4.10
   5-formamido-1-(5-phospho-D-ribosyl)imidazole-4-carboxamide <-> IMP  (cytoplasm)
   Genes: MC112746

10. r557, EC 6.3.4.4
   GTP + L-aspartate + IMP -> phosphate + GDP + N6-(1,2-dicarboxyethyl)-AMP  (cytoplasm)
   Genes: MC168799

11. r558, EC 4.3.2.2
   N6-(1,2-dicarboxyethyl)-AMP <-> fumarate + AMP  (cytoplasm)
   Genes: MC106665

12. r574, EC 1.1.1.205
   NAD(+) + IMP -> NADH + xanthosine 5'-phosphate  (cytoplasm)
   Genes: MC115003 or MC145296

13. r559, EC 6.3.5.2
   ATP + L-glutamine + xanthosine 5'-phosphate -> AMP + diphosphate + L-glutamate + GMP  (cytoplasm)
   Genes: MC148405 or MC157603

14. r560, EC 2.7.4.8
   ATP + GMP <-> ADP + GDP  (cytoplasm)
   Genes: MC157594

15. r562, EC 2.7.4.8
   GMP + dATP <-> GDP + dADP  (cytoplasm)
   Genes: MC157594

16. r563, EC 3.5.4.6
   H2O + AMP -> NH3 + IMP  (cytoplasm)
   Genes: MC173785 or MC139349

17. r564, EC 3.1.4.17
   H2O + 3',5'-cyclic GMP -> GMP  (cytoplasm)
   Genes: MC105088 or MC140733 or MC104316 or MC162082 or MC191379

18. r565, EC 3.1.4.17
   H2O + 3',5'-cyclic GMP -> GMP  (periplasm)
   Genes: MC137572 or MC104316 or MC118892 or MC136316

19. r568, EC 3.6.1.13
   H2O + 5-deoxy-D-ribofuranos-5-yl-ADP -> D-ribose 5-phosphate + AMP  (cytoplasm)

20. r544, EC 2.7.6.1
   ATP + D-ribose 5-phosphate <-> AMP + 5-phospho-alpha-D-ribose 1-diphosphate  (cytoplasm)
   Genes: MC154758 or MC111008 or MC178338 or MC44246 or MC46661

21. r554, EC 2.4.2.14
   L-glutamine + 5-phospho-alpha-D-ribose 1-diphosphate -> diphosphate + L-glutamate + 5-phospho-D-ribosylamine  (cytoplasm)
   Genes: MC155155 or MC136095

22. r551, EC 6.3.4.13
   ATP + glycine + 5-phospho-D-ribosylamine <-> ADP + phosphate + N(1)-(5-phospho-D-ribosyl)glycinamide  (cytoplasm)
   Genes: MC183442

23. r553, EC 2.1.2.2
   N(1)-(5-phospho-D-ribosyl)glycinamide + 10-formyltetrahydrofolate -> tetrahydrofolate + N(2)-formyl-N(1)-(5-phospho-D-ribosyl)glycinamide  (cytoplasm)
   Genes: MC155571

24. r552, EC 6.3.5.3
   ATP + L-glutamine + N(2)-formyl-N(1)-(5-phospho-D-ribosyl)glycinamide -> ADP + phosphate + L-glutamate + 2-formamido-N(1)-(5-phospho-D-ribosyl)acetamidine  (cytoplasm)
   Genes: MC81676

25. r550, EC 6.3.3.1
   ATP + 2-formamido-N(1)-(5-phospho-D-ribosyl)acetamidine -> ADP + phosphate + 5-amino-1-(5-phospho-D-ribosyl)imidazole  (cytoplasm)
   Genes: MC183442

26. r569, EC 3.5.4.3
   H2O + guanine -> NH3 + xanthine  (cytoplasm)
   Genes: MC106235 or MC140206 or MC160890

27. r570, EC 3.5.4.3
   H2O + guanine -> NH3 + xanthine  (extracellular)
   Genes: MC167627 or MC106235 or MC140206 or MC160890

28. r571, EC 1.7.3.3
   H2O + oxygen + urate -> hydrogen peroxide + 5-hydroxyisourate  (peroxisome)
   Genes: MC155098

29. r572, EC 3.5.2.17
   H2O + 5-hydroxyisourate -> allantoin + CO2  (periplasm)
   Genes: MC31495

30. r573, EC 3.5.2.17
   H2O + 5-hydroxyisourate -> allantoin + CO2  (extracellular)
   Genes: MC31495

31. r575, EC 1.1.1.205
   NAD(+) + IMP -> NADH + xanthosine 5'-phosphate  (mitochondrion)
   Genes: MC115003 or MC145296

32. r576, EC 3.6.1.19
   H2O + ITP -> diphosphate + IMP  (cytoplasm)
   Genes: MC186198

33. r577, EC 3.6.1.19
   H2O + dITP -> diphosphate + dIMP  (cytoplasm)
   Genes: MC186198

34. r578, EC 3.6.1.19
   H2O + GTP -> diphosphate + GMP  (cytoplasm)
   Genes: MC186198

35. r579, EC 3.6.1.19
   H2O + dGTP -> diphosphate + dGMP  (cytoplasm)
   Genes: MC186198

36. r561, EC 2.7.4.8
   ATP + dGMP <-> ADP + dGDP  (cytoplasm)
   Genes: MC157594

37. r580, EC 3.6.1.19
   H2O + XTP -> diphosphate + xanthosine 5'-phosphate  (cytoplasm)
   Genes: MC186198

38. r582, EC 2.7.7.4
   ATP + sulfate -> diphosphate + 5'-adenylyl sulfate  (mitochondrion)
   Genes: MC104093

39. r585, EC 2.7.7.53
   ATP + ADP -> phosphate + P1,P4-bis(5'-adenosyl) tetraphosphate  (cytoplasm)
   Genes: MC86804

40. r586, EC 3.6.1.17
   H2O + P1,P4-bis(5'-adenosyl) tetraphosphate -> ATP + AMP  (cytoplasm)

41. r587, EC 3.6.1.29
   H2O + P1,P3-bis(5'-adenosyl) triphosphate -> ADP + AMP  (cytoplasm)
   Genes: MC116165 or MC85798

42. r581, EC 2.7.7.4
   ATP + sulfate -> diphosphate + 5'-adenylyl sulfate  (cytoplasm)
   Genes: MC104093

43. r583, EC 2.7.1.25
   ATP + 5'-adenylyl sulfate -> ADP + 3'-phospho-5'-adenylyl sulfate  (cytoplasm)
   Genes: MC179363

44. r584, EC 3.6.1.9
   H2O + 3'-phospho-5'-adenylyl sulfate -> sulfate + 3'-phospho-adenylate  (cytoplasm)
   Genes: MC12464 or MC149590 or MC140569

Genes: MC154758, MC111008, MC178338, MC44246, MC46661, MC81312, MC112917, MC126456, MC126447, MC157562, MC104113, MC156780, MC106665, MC183442, MC81676, MC155571, MC155155, MC136095, MC112746, MC168799, MC148405, MC157603, MC157594, MC173785, MC139349, MC105088, MC140733, MC104316, MC162082, MC191379, MC137572, MC118892, MC136316, MC106235, MC140206, MC160890, MC167627, MC155098, MC31495, MC115003, MC145296, MC186198, MC104093, MC179363, MC12464, MC149590, MC140569, MC86804, MC116165, MC85798